beta-Alanine metabolism in an organism or community that the file does not name
Subsystem of Bordetella_SEED_model (YongNie-PKU/GSMM-models), a genome-scale metabolic model of an organism or community that the file does not name. It holds 9 reactions and 61 genes.
The model file names no subsystems; reactions are grouped by the subsystem or pathway that their identifiers have in BiGG, VMH, KEGG or MetaCyc, so a group may be only a fragment of its pathway.

- CoA + 2 H+ + Hydracrylic acid <=> H2O + 3-Hydroxypropanoyl-CoA in the cytosol_0. rxn02261 (EC 3.1.2.4), encoded by ASC68058.1.
- 3-Hydroxypropanoyl-CoA <=> H2O + Acrylyl-CoA in the cytosol_0. 3-Hydroxypropionyl-CoA hydro-lyase (EC 4.2.1.116, 4.2.1.17), encoded by ASC64298.1 or ASC67129.1 or ASC66608.1 or ASC63855.1 or ASC65749.1 or ASC66714.1 or ASC65457.1 or ASC65829.1 or ASC64299.1 or ASC66625.1 or ASC65103.1 or ASC65796.1 or ASC67126.1 or ASC67727.1 or ASC65803.1 or ASC66502.1 or ASC67338.1 or ASC68046.1 or ASC65845.1 or ASC66355.1 or ASC63520.1 or ASC66483.1 or ASC63871.1 or ASC67078.1 or ASC66701.1 or ASC65825.1 or ASC65846.1 or ASC65249.1 or ASC65759.1 or ASC66974.1 or ASC67079.1 or ASC65748.1 or ASC68956.1 or ASC67770.1 or ASC65804.1 or ASC64168.1.
- beta-Alanyl-CoA <=> NH3 + Acrylyl-CoA in the cytosol_0. beta alanyl CoA ammonia lyase acryloyl CoA forming (EC 4.3.1.6), encoded by ASC68216.1 or ASC65504.1 or ASC65815.1.
- L-Aspartate + H+ => CO2 + beta-Alanine in the cytosol_0. L aspartate 1 carboxy lyase beta alanine forming (EC 4.1.1.11, 4.1.1.15), encoded by ASC62852.1 or (ASC65558.1 or ASC65478.1).
- L-Alanine + 3-Oxopropanoate <=> Pyruvate + beta-Alanine in the cytosol_0. L-Alanine:3-oxopropanoate aminotransferase (EC 2.6.1.18), encoded by ASC63270.1 or ASC68826.1.
- 2-Oxoglutarate + beta-Alanine <=> L-Glutamate + 3-Oxopropanoate in the cytosol_0. beta alanine 2 oxoglutarate aminotransferase (EC 2.6.1.19, 2.6.1.55), encoded by ASC64852.1.
- NAD + CoA + 3-Oxopropanoate <=> NADH + CO2 + Acetyl-CoA in the cytosol_0. 3 Oxopropanoate NAD plus oxidoreductase decarboxylating CoA acetylating (EC 1.2.1.18, 1.2.1.27), encoded by ASC63278.1.
- NADH + 2 H+ + beta-Alanine <=> H2O + NAD + 3-Aminopropanal in the cytosol_0. 3 aminopropanal NAD plus oxidoreductase (EC 1.2.1.-, 1.2.1.19, 1.2.1.3), encoded by ASC66681.1 or ASC68251.1 or ASC67863.1 or ASC64381.1 or ASC64354.1 or ASC63730.1 or ASC65797.1 or ASC64725.1 or ASC68747.1 or ASC66897.1 or ASC67286.1 or ASC67185.1 or ASC66412.1.
- ATP + beta-Alanine + Pantoate => PPi + AMP + 2 H+ + PAN in the cytosol_0. Pantoate beta alanine ligase AMP forming (EC 6.3.2.1), encoded by ASC64209.1.

Genes: ASC63278.1, ASC68058.1, ASC63270.1, ASC68826.1, ASC64298.1, ASC67129.1, ASC66608.1, ASC63855.1, ASC65749.1, ASC66714.1, ASC65457.1, ASC65829.1, ASC64299.1, ASC66625.1, ASC65103.1, ASC65796.1, ASC67126.1, ASC67727.1, ASC65803.1, ASC66502.1, ASC67338.1, ASC68046.1, ASC65845.1, ASC66355.1, ASC63520.1, ASC66483.1, ASC63871.1, ASC67078.1, ASC66701.1, ASC65825.1, ASC65846.1, ASC65249.1, ASC65759.1, ASC66974.1, ASC67079.1, ASC65748.1, ASC68956.1, ASC67770.1, ASC65804.1, ASC64168.1, ASC64852.1, ASC68216.1, ASC65504.1, ASC65815.1, ASC62852.1, ASC65558.1, ASC65478.1, ASC66681.1, ASC68251.1, ASC67863.1, ASC64381.1, ASC64354.1, ASC63730.1, ASC65797.1, ASC64725.1, ASC68747.1, ASC66897.1, ASC67286.1, ASC67185.1, ASC66412.1, ASC64209.1